Cofactor and Prosthetic Group Biosynthesis in Thermotoga maritima MSB8
Subsystem of bigg_iLJ478-sbml3 (dengxiao01/model_contorl), a genome-scale metabolic model of Thermotoga maritima MSB8. It holds 40 reactions and 34 genes.
The model file names no subsystems; reactions are grouped by the subsystem or pathway that their identifiers have in BiGG, VMH, KEGG or MetaCyc, so a group may be only a fragment of its pathway.

reaction | equation | compartment | EC | gene rule | PMID
mnxr101448c3 | NADH + 2-C-methyl-D-erythritol 2,4-cyclic diphosphate → (2E)-4-hydroxy-3-methylbut-2-enyl diphosphate + NAD(+) + H2O | cytoplasm | - | ispG;TM_0891 | -
mnxr100874c3 | NADH + H(+) + (2E)-4-hydroxy-3-methylbut-2-enyl diphosphate → isopentenyl diphosphate + NAD(+) + H2O | cytoplasm | 1.17.1.2 | ispH;lytB;TM_1444 | -
mnxr188567c3 | (2E,6E)-farnesyl diphosphate + 5 isopentenyl diphosphate → 5 diphosphate + all-trans-octaprenyl diphosphate | cytoplasm | 2.5.1.90 | TM_1535 | -
mnxr195387c3 | (2E,6E)-farnesyl diphosphate + 3 H(+) + 8 isopentenyl diphosphate → undecaprenyl diphosphate + 8 diphosphate | cytoplasm | 2.5.1.31 | uppS;TM_1398 | -
mnxr97512c3 | dimethylallyl diphosphate + isopentenyl diphosphate → (2E)-geranyl diphosphate + diphosphate | cytoplasm | 2.5.1.1, 2.5.1.10, 2.5.1.29 | Geranyltranstransferase | -
mnxr101882c3 | ATP + NAD(+) → H(+) + ADP + NADP(+) | cytoplasm | 2.7.1.23 | NADK;TM_1733 | -
mnxr153413c3 | H(+) + 1-deoxy-D-xylulose 5-phosphate + NADPH ⇌ NADP(+) + 2-C-methyl-D-erythritol 4-phosphate | cytoplasm | 1.1.1.267 | dxr;TM_0889 | -
mnxr190914c3 | (6S)-5,6,7,8-tetrahydrofolate + NADP(+) ⇌ H(+) + 7,8-dihydrofolate + NADPH | cytoplasm | 1.5.1.3, 1.5.1.5 | folA;dyrA;TM_1641 | -
mnxr101977c3 | nicotinamide + H2O → nicotinate + NH4(+) | cytoplasm | 3.5.1.19, 3.5.1.4 | TM_0475 | -
mnxr188487c3 | deamido-NAD(+) + ATP + NH4(+) → diphosphate + H(+) + AMP + NAD(+) | cytoplasm | 6.3.1.5, 6.3.5.1 | nadE1;TM_0645 or nadE2;TM_1253 | -
mnxr103400c3 | iminosuccinate + dihydroxyacetone phosphate → H(+) + quinolinate + phosphate + 2 H2O | cytoplasm | 2.5.1.72 | nadA;TM_1644 | -
mnxr188515c3 | 5-phospho-alpha-D-ribose 1-diphosphate + 2 H(+) + quinolinate → nicotinate beta-D-ribonucleotide + diphosphate + CO2 | cytoplasm | 2.4.2.19 | TM_1645 | -
mnxr104907c3 | thiamine diphosphate + ADP ⇌ ATP + thiamine phosphate | cytoplasm | 2.7.4.16, 2.7.4.9 | - | -
mnxr138148c3 | (4R,5S)-dethiobiotin + 2 sulfur → hydrogen sulfide + H(+) + biotin | cytoplasm | 2.8.1.6 | TM_1269;THEMA_07990;Tmari_1274 | -
mnxr152858c3 | apo-ACP + CoA → adenosine 3',5'-bisphosphate + sulfaniumyl group | cytoplasm | 2.7.8.7 | acpS;TM_0692 | -
mnxr153163c3 | ATP + 4-CDP-2-C-methyl-D-erythritol → 4-CDP-2-C-methyl-D-erythritol 2-phosphate + H(+) + ADP | cytoplasm | 2.7.1.148 | ispE;TM_1383 | -
mnxr188235c3 | 4-amino-5-hydroxymethyl-2-methylpyrimidine + ATP → 4-amino-2-methyl-5-(phosphooxymethyl)pyrimidine + H(+) + ADP | cytoplasm | 2.7.1.49 | thiDN;TM_0790 | -
mnxr103045c3 | 4-amino-2-methyl-5-(phosphooxymethyl)pyrimidine + ATP → 4-amino-2-methyl-5-(diphosphooxymethyl)pyrimidine + ADP | cytoplasm | 2.7.4.7 | thiDN;TM_0790 | -
mnxr188922c3 | 4-amino-2-methyl-5-(diphosphooxymethyl)pyrimidine + H(+) + 4-methyl-5-(2-phosphooxyethyl)-thiazole → diphosphate + thiamine phosphate | cytoplasm | 2.5.1.3 | - | -
mnxr188445c3 | (6R)-5,10-methylene-5,6,7,8-tetrahydrofolate + 3-methyl-2-oxobutanoate + H2O → (6S)-5,6,7,8-tetrahydrofolate + 2-dehydropantoate | cytoplasm | 2.1.2.11 | panB;TM_1728 | -
mnxr97779c3 | H(+) + NADPH + 2-dehydropantoate → (R)-pantoate + NADP(+) | cytoplasm | 1.1.1.169, 1.1.1.86 | ilvC;TM_0550 | -
mnxr102345c3 | beta-alanine + ATP + (R)-pantoate → diphosphate + H(+) + AMP + (R)-pantothenate | cytoplasm | 6.3.2.1 | panC;TM_1077 | -
mnxr103050c3 | ATP + (R)-pantothenate → H(+) + ADP + (R)-4'-phosphopantothenate | cytoplasm | 2.7.1.33 | coaX;TM_0883 | -
mnxr188696c3 | CTP + (R)-4'-phosphopantothenate + L-cysteine → CMP + diphosphate + H(+) + N-[(R)-4-phosphopantothenoyl]-L-cysteine | cytoplasm | 6.3.2.5 | coaBC;TM_1687 | -
mnxr103098c3 | H(+) + N-[(R)-4-phosphopantothenoyl]-L-cysteine → CO2 + (R)-4'-phosphopantetheine | cytoplasm | 4.1.1.36 | coaBC;TM_1687 | -
mnxr189646c3 | GTP + H2O → H(+) + 7,8-dihydroneopterin 3'-triphosphate + formate | cytoplasm | 3.5.4.16 | folE2;TM_0039 | -
mnxr192418c3 | 7,8-dihydroneopterin 3'-triphosphate + H2O → Dihydroneopterin monophosphate + diphosphate | cytoplasm | 3.6.1.67 | TM_0317 | -
mnxr151449c3 | Dihydroneopterin monophosphate + H2O → H(+) + a 7,8-dihydroneopterin + phosphate | cytoplasm | 3.6.1.- | TM_0317 | -
mnxr190886c3 | D-ribulose 5-phosphate + H(+) → 2-hydroxy-3-oxobutyl phosphate + formate | cytoplasm | 4.1.99.12 | ribBA;TM_1826 | -
mnxr190944c3 | 3'-dephospho-CoA + ATP → H(+) + ADP + CoA | cytoplasm | 2.7.1.24 | coaE;TM_1387 | -
mnxr192609c3 | 2 H(+) + riboflavin + ATP → FMN + ADP | cytoplasm | 2.7.1.26 | - | -
mnxr95440c3 | chorismate + L-glutamine → 4-amino-4-deoxychorismate + L-glutamate | cytoplasm | 2.6.1.85, 6.3.5.8 | - | -
mnxr95436c3 | 4-amino-4-deoxychorismate → H(+) + pyruvate + 4-aminobenzoate | cytoplasm | 4.1.3.38 | - | -
mnxr153416c3 | pyruvate + glyceraldehyde 3-phosphate → CO2 + H(+) + 1-deoxy-D-xylulose 5-phosphate | cytoplasm | 2.2.1.7 | dxs;TM_1770 | -
mnxr104858c3 | ATP + 1-deoxy-D-xylulose 5-phosphate + L-cysteine + L-tyrosine → 4-hydroxybenzyl alcohol + L-alanine + diphosphate + CO2 + H(+) + AMP + 4-methyl-5-(2-phosphooxyethyl)-thiazole + H2O | cytoplasm | - | TM_1267 | -
mnxr151976c3 | 4-aminobenzoate + (7,8-dihydropterin-6-yl)methyl diphosphate → diphosphate + 7,8-dihydropteroate | cytoplasm | 2.5.1.15 | TM_0040 | -
mnxr140043c3 | ATP + 7,8-dihydropteroate + L-glutamate → H(+) + 7,8-dihydrofolate + ADP + phosphate | cytoplasm | 6.3.2.12, 6.3.2.17 | TM_0166 | -
mnxr145080c3 | ATP + L-glutamate + a tRNAglu → diphosphate + AMP + L-Glutamyl-tRNA(Glu) | cytoplasm | 6.1.1.17, 6.1.1.24 | gltX1;TM_1351 or gltX2;TM_1875 | -
mnxr95898c3 | 5-amino-6-(5-phospho-D-ribosylamino)uracil + H(+) + NADPH → 5-amino-6-(5-phospho-D-ribitylamino)uracil + NADP(+) | cytoplasm | 1.1.1.193 | TM_1828 | -
mnxr96077c3 | L-aspartate + H(+) → CO2 + beta-alanine | cytoplasm | 4.1.1.11, 4.1.1.15 | panD;TM_0939 | -

Genes: ispH;lytB;TM_1444, ispG;TM_0891, NADK;TM_1733, TM_0475, panC;TM_1077, thiDN;TM_0790, coaX;TM_0883, coaBC;TM_1687, nadA;TM_1644, TM_1267, TM_1269;THEMA_07990;Tmari_1274, TM_0166, gltX1;TM_1351, gltX2;TM_1875, TM_0317, TM_0040, acpS;TM_0692, ispE;TM_1383, dxr;TM_0889, dxs;TM_1770, panB;TM_1728, nadE1;TM_0645, nadE2;TM_1253, TM_1645, TM_1535, folE2;TM_0039, ribBA;TM_1826, folA;dyrA;TM_1641, coaE;TM_1387, uppS;TM_1398, TM_1828, panD;TM_0939, Geranyltranstransferase, ilvC;TM_0550